A KEGG organism pathway
Organism: Chlamydia trachomatis RC-L2(s)/46 (Prokaryotes > Bacteria > Chlamydiota > Chlamydia)
Derived from the reference map by orthology, which does not show that the pathway is active here.

Reactions:
- L-Tyrosine => L-Tyrosyl-tRNA(Tyr). ATP + L-Tyrosine + tRNA(Tyr) <=> AMP + Diphosphate + L-Tyrosyl-tRNA(Tyr) (R02918, EC 6.1.1.1). Catalysed by tyrosyl-tRNA synthetase: CTRC46_00330.
- L-Alanine => L-Alanyl-tRNA. ATP + L-Alanine + tRNA(Ala) <=> AMP + Diphosphate + L-Alanyl-tRNA (R03038, EC 6.1.1.7). Catalysed by alanyl-tRNA synthetase: alaS (CTRC46_03975).
- L-Arginine => L-Arginyl-tRNA(Arg). ATP + L-Arginine + tRNA(Arg) <=> AMP + Diphosphate + L-Arginyl-tRNA(Arg) (R03646, EC 6.1.1.19). Catalysed by arginyl-tRNA synthetase: argS (CTRC46_02390).
- L-Asparaginyl-tRNA(Asn) => L-Aspartyl-tRNA(Asn). L-Asparaginyl-tRNA(Asn) + L-Glutamate + Orthophosphate + ADP <=> L-Aspartyl-tRNA(Asn) + L-Glutamine + ATP + H2O (R04212, EC 6.3.5.6). Catalysed by aspartyl-tRNA(Asn)/glutamyl-tRNA(Gln) amidotransferase subunit A: gatA (CTRC46_00020); aspartyl-tRNA(Asn)/glutamyl-tRNA(Gln) amidotransferase subunit B: gatB (CTRC46_00025); aspartyl-tRNA(Asn)/glutamyl-tRNA(Gln) amidotransferase subunit C: gatC (CTRC46_00015).
- L-Cysteine => L-Cysteinyl-tRNA(Cys). ATP + L-Cysteine + tRNA(Cys) <=> AMP + Diphosphate + L-Cysteinyl-tRNA(Cys) (R03650, EC 6.1.1.16). Catalysed by cysteinyl-tRNA synthetase: cysS (CTRC46_04155).
- Glutaminyl-tRNA => L-Glutamyl-tRNA(Gln). Glutaminyl-tRNA + L-Glutamate + Orthophosphate + ADP <=> L-Glutamyl-tRNA(Gln) + L-Glutamine + ATP + H2O (R03905, EC 6.3.5.7). Catalysed by aspartyl-tRNA(Asn)/glutamyl-tRNA(Gln) amidotransferase subunit A: gatA; aspartyl-tRNA(Asn)/glutamyl-tRNA(Gln) amidotransferase subunit B: gatB; aspartyl-tRNA(Asn)/glutamyl-tRNA(Gln) amidotransferase subunit C: gatC.
- Glycine => Glycyl-tRNA(Gly). ATP + Glycine + tRNA(Gly) <=> AMP + Diphosphate + Glycyl-tRNA(Gly) (R03654, EC 6.1.1.14). Catalysed by glycyl-tRNA synthetase: CTRC46_04235.
- L-Histidine => L-Histidyl-tRNA(His). ATP + L-Histidine + tRNA(His) <=> AMP + Diphosphate + L-Histidyl-tRNA(His) (R03655, EC 6.1.1.21). Catalysed by histidyl-tRNA synthetase: hisS (CTRC46_02865).
- L-Isoleucine => L-Isoleucyl-tRNA(Ile). ATP + L-Isoleucine + tRNA(Ile) <=> AMP + Diphosphate + L-Isoleucyl-tRNA(Ile) (R03656, EC 6.1.1.5). Catalysed by isoleucyl-tRNA synthetase: ileS (CTRC46_00105).
- L-Leucine => L-Leucyl-tRNA. ATP + L-Leucine + tRNA(Leu) <=> AMP + Diphosphate + L-Leucyl-tRNA (R03657, EC 6.1.1.4). Catalysed by leucyl-tRNA synthetase: leuS (CTRC46_01080).
- L-Lysine => L-Lysyl-tRNA. ATP + L-Lysine + tRNA(Lys) <=> AMP + Diphosphate + L-Lysyl-tRNA (R03658, EC 6.1.1.6). Catalysed by lysyl-tRNA synthetase, class II: lysS (CTRC46_04150).
- L-Methionine => L-Methionyl-tRNA. ATP + L-Methionine + tRNA(Met) <=> AMP + Diphosphate + L-Methionyl-tRNA (R03659, EC 6.1.1.10). Catalysed by methionyl-tRNA synthetase: CTRC46_00170.
- L-Methionyl-tRNA + 10-Formyltetrahydrofolate <=> Tetrahydrofolate + N-Formylmethionyl-tRNA (R03940, EC 2.1.2.9). Catalysed by methionyl-tRNA formyltransferase: fmt (CTRC46_02800).
- L-Phenylalanine => L-Phenylalanyl-tRNA(Phe). ATP + L-Phenylalanine + tRNA(Phe) <=> AMP + Diphosphate + L-Phenylalanyl-tRNA(Phe) (R03660, EC 6.1.1.20). Catalysed by phenylalanyl-tRNA synthetase alpha chain: pheS (CTRC46_04470); phenylalanyl-tRNA synthetase beta chain: pheT (CTRC46_02500).
- L-Proline => L-Prolyl-tRNA(Pro). ATP + L-Proline + tRNA(Pro) <=> AMP + Diphosphate + L-Prolyl-tRNA(Pro) (R03661, EC 6.1.1.15). Catalysed by prolyl-tRNA synthetase: CTRC46_02055.
- L-Serine => L-Seryl-tRNA(Ser). ATP + L-Serine + tRNA(Ser) <=> AMP + Diphosphate + L-Seryl-tRNA(Ser) (R03662, EC 6.1.1.11). Catalysed by seryl-tRNA synthetase: CTRC46_03870.
- L-Threonine => L-Threonyl-tRNA(Thr). ATP + L-Threonine + tRNA(Thr) <=> AMP + Diphosphate + L-Threonyl-tRNA(Thr) (R03663, EC 6.1.1.3). Catalysed by threonyl-tRNA synthetase: thrS (CTRC46_03060).
- L-Tryptophan => L-Tryptophanyl-tRNA(Trp). ATP + L-Tryptophan + tRNA(Trp) <=> AMP + Diphosphate + L-Tryptophanyl-tRNA(Trp) (R03664, EC 6.1.1.2). Catalysed by tryptophanyl-tRNA synthetase: CTRC46_03080.
- L-Valine => L-Valyl-tRNA(Val). ATP + L-Valine + tRNA(Val) <=> AMP + Diphosphate + L-Valyl-tRNA(Val) (R03665, EC 6.1.1.9). Catalysed by valyl-tRNA synthetase: valS (CTRC46_01550).
- L-Aspartate => L-Aspartyl-tRNA(Asp). tRNA(Asp) + L-Aspartate + ATP <=> L-Aspartyl-tRNA(Asp) + Diphosphate + AMP (R05577, EC 6.1.1.12). Catalysed by aspartyl-tRNA synthetase: aspS (CTRC46_02860).
- L-Glutamate => L-Glutamyl-tRNA(Glu). tRNA(Glu) + L-Glutamate + ATP <=> L-Glutamyl-tRNA(Glu) + Diphosphate + AMP (R05578, EC 6.1.1.17). Catalysed by glutamyl-tRNA synthetase: gltX (CTRC46_02335).
- L-Serine => L-Seryl-tRNA(Sec). ATP + L-Serine + tRNA(Sec) <=> AMP + Diphosphate + L-Seryl-tRNA(Sec) (R08218, EC 6.1.1.11). Catalysed by seryl-tRNA synthetase: CTRC46_03870.

Other genes on the map:
- CTRC46_t04722: tRNA-Ala [K14218]
- CTRC46_t04760: tRNA-Ala [K14218]
- CTRC46_t04746: tRNA-Arg [K14219]
- CTRC46_t04756: tRNA-Arg [K14219]
- CTRC46_t04762: tRNA-Arg [K14219]
- CTRC46_t04712: tRNA-Asn [K14220]
- CTRC46_t04728: tRNA-Asp [K14221]
- CTRC46_t04776: tRNA-Cys [K14222]
- CTRC46_t04778: tRNA-Gln [K14223]
- CTRC46_t04768: tRNA-Glu [K14224]
- CTRC46_t04770: tRNA-Gly [K14225]
- CTRC46_t04772: tRNA-Gly [K14225]
- CTRC46_t04774: tRNA-OTHER [K14226]
- CTRC46_t04720: tRNA-Ile [K14227]
- CTRC46_t04744: tRNA-Leu [K14228]
- CTRC46_t04748: tRNA-Leu [K14228]
- CTRC46_t04752: tRNA-Leu [K14228]
- CTRC46_t04754: tRNA-Leu [K14228]
- CTRC46_t04784: tRNA-Leu [K14228]
- CTRC46_t04766: tRNA-Lys [K14229]
- CTRC46_t04724: tRNA-Met [K14230]
- CTRC46_t04726: tRNA-Met [K14230]
- CTRC46_t04736: tRNA-Met [K14230]
- CTRC46_t04742: tRNA-Phe [K14231]
- CTRC46_t04714: tRNA-Pro [K14232]
- CTRC46_t04758: tRNA-Pro [K14232]
- CTRC46_t04738: tRNA-Ser [K14233]
- CTRC46_t04740: tRNA-Ser [K14233]
- CTRC46_t04750: tRNA-Ser [K14233]
- CTRC46_t04782: tRNA-Ser [K14233]
- CTRC46_t04716: tRNA-Thr [K14234]
- CTRC46_t04734: tRNA-Thr [K14234]
- CTRC46_t04764: tRNA-Thr [K14234]
- CTRC46_t04732: tRNA-Trp [K14235]
- CTRC46_t04718: tRNA-Tyr [K14236]
- CTRC46_t04730: tRNA-Val [K14237]
- CTRC46_t04780: tRNA-Val [K14237]

The pathway described above: Aminoacyl-tRNA biosynthesis - Chlamydia trachomatis RC-L2(s)/46
KEGG pathway ctry00970
Class: Genetic Information Processing > Translation
